The Consensus Genome-Scale Metabolic Model of Yeast (hongzhonglu/digital_cell_course): Glutathione metabolism
Organism: Saccharomyces cerevisiae S288C
4 reactions and 6 genes.

reaction | equation | compartment | EC | gene rule | PMID
glutathione peroxidase, mitochondria | 2 glutathione + hydrogen peroxide => glutathione disulfide + 2 H2O | mitochondrion | - | GRX5 | 12138088
glutathione synthetase | ATP + L-gamma-glutamyl-L-cysteine + L-glycine => ADP + glutathione + H+ + phosphate | cytoplasm | 6.3.2.3 | GSH2 | -
hydrogen peroxide reductase (thioredoxin) | H+ + hydrogen peroxide + TRX1 => 2 H2O + TRX1 disulphide | peroxisome | 1.11.1.15 | (TRX2 and AHP1) or (TRX1 and AHP1) | 14640681
thioredoxin reductase (NADPH) | NADPH + TRX1 disulphide => NADP(+) + TRX1 | cytoplasm | 1.8.1.9 | (TRR1 and TRX2) or (TRR1 and TRX1) or TRR1 | -

Genes: GRX5, GSH2, TRX2, AHP1, TRX1, TRR1